Organism: Caenorhabditis elegans
Category: Metabolite Pathway / Metabolic

Summary
A triglyceride (TG, triacylglycerol, TAG, or triacylglyceride) is an ester derived from glycerol and three fatty acids. Triglycerides are the main constituents of body fat in humans and other animals, as well as vegetable fat (Wikipedia). De novo biosynthesis of triglycerides is also known as the phosphatidic acid pathway. All membrane-localized enzymes are coloured dark green in the image. First, dihydroxyacetone phosphate (or glycerone phosphate) from glycolysis is used by the cytoplasmic enzyme glycerol-3-phosphate dehydrogenase [NAD(+)] to synthesize sn-glycerol 3-phosphate. Second, the mitochondrial outer membrane enzyme glycerol-3-phosphate acyltransferase esterifies an acyl-group to the sn-1 position of sn-glycerol 3-phosphate to form 1-acyl-sn-glycerol 3-phosphate (lysophosphatidic acid or LPA). The next three steps are localized to the endoplasmic reticulum membrane. The enzyme 1-acyl-sn-glycerol-3-phosphate acyltransferase converts LPA into phosphatidic acid (1,2-diacyl-sn-glycerol 3-phosphate) by esterifying an acyl-group to the sn-2 position of the glycerol backbone. Next, phosphatidate phosphatase catalyzes the conversion of phosphatidic acid into diacylglycerol. Last, the enzyme diacylglycerol O-acyltransferase synthesizes triacylglycerol from diacylglycerol and a fatty acyl-CoA.

Proteins
Probable glycerol-3-phosphate dehydrogenase 2 (gpdh-2, P34517); O-acyltransferase (mboa-2, Q9NCE1); LiPIN (Mammalian lipodystrophy associated) homolog (lpin-1, Q9XXT5); Putative 1-acyl-sn-glycerol-3-phosphate acyltransferase acl-1 (acl-1, Q93841); Probable glycerol-3-phosphate acyltransferase, mitochondrial (acl-6, Q22949)

Metabolites
Coenzyme A; DG(i-15:0/16:0/0:0); Dihomo-gamma-Linolenoyl-CoA; Dihydroxyacetone phosphate; Glycerol 3-phosphate; Hydrogen Ion; Isopentadecanoyl-CoA; LPA(i-15:0/0:0); NAD; NADH; PA(i-15:0/16:0); Palmityl-CoA; Phosphate; TG(i-15:0/16:0/20:3(8Z,11Z,14Z)); Water

Reactions and transport
1. NADH + Dihydroxyacetone phosphate + Hydrogen Ion => NAD + Glycerol 3-phosphate; catalysed by Glycerol-3-phosphate dehydrogenase [NAD(+)], cytoplasmic (gpdh-2)
2. Isopentadecanoyl-CoA + Glycerol 3-phosphate => Coenzyme A + LPA(i-15:0/0:0); catalysed by Probable glycerol-3-phosphate acyltransferase, mitochondrial (acl-6)
3. Transport: LPA(i-15:0/0:0) [Mitochondrial Outer Membrane] => LPA(i-15:0/0:0) [Endoplasmic Reticulum Membrane]
4. LPA(i-15:0/0:0) + Palmityl-CoA => Coenzyme A + PA(i-15:0/16:0); catalysed by Putative 1-acyl-sn-glycerol-3-phosphate acyltransferase acl-1 (acl-1)
5. Water + PA(i-15:0/16:0) => DG(i-15:0/16:0/0:0) + Phosphate; catalysed by LiPIN (Mammalian lipodystrophy associated) homolog (lpin-1)
6. DG(i-15:0/16:0/0:0) + Dihomo-gamma-Linolenoyl-CoA => Coenzyme A + TG(i-15:0/16:0/20:3(8Z,11Z,14Z)); catalysed by O-acyltransferase (mboa-2)

Linked pathways
Glycolysis via Dihydroxyacetone phosphate

References
PMID 8944226, PMID 28978773, PMID 26121959, PMID 7906398, PMID 9851916, PMID 11171173

Pathway: De Novo Triacylglycerol Biosynthesis TG(i-15:0/16:0/20:3(8Z,11Z,14Z)) (SMP0085615, PW086634)